One subsystem of Generated by homology with MetaCyc database (JunGeng/Microbiota-D3), a genome-scale metabolic model of Dorea formicigenerans ATCC 27755: 5 reactions and 3 genes.

1. hydroxyethylthiazole kinase, EC 2.7.1.50
   ATP + 5-(2-hydroxyethyl)-4-methylthiazole → ADP + H+ + 4-methyl-5-(2-phosphooxyethyl)thiazole  (system)
   Genes: thiM [WP_040015517.1]

2. TMP diphosphorylase;thiamine-phosphate diphosphorylase;thiamine monophosphate pyrophosphorylase;thiamine phosphate synthase, EC 2.5.1.3
   4-amino-2-methyl-5-(diphosphooxymethyl)pyrimidine + H+ + 4-methyl-5-(2-phosphooxyethyl)thiazole → diphosphate + thiamine phosphate  (system)
   Genes: thiE [WP_005333734.1]

3. thiamine pyrophosphokinase, EC 2.7.6.2
   ATP + thiamine → AMP + H+ + thiamine diphosphate  (system)
   Genes: NQ560_RS11065 [WP_005334336.1]

4. HMP kinase;4-amino-2-methyl-5-hydroxymethylpyrimidine kinase;hydroxymethylpyrimidine (HMP) kinase, EC 2.7.1.49
   ATP + 4-amino-2-methyl-5-pyrimidinemethanol → ADP + 4-amino-2-methyl-5-(phosphooxymethyl)pyrimidine + H+  (system)
   Genes: thiE [WP_005333734.1]

5. 4-amino-2-methyl-5-phosphomethylpyrimidine kinase;HMP-P kinase;4-amino-2-methyl-5-hydroxymethylpyrimidine phosphate kinase;hydroxymethylpyrimidine phosphate (HMP-P) kinase, EC 2.7.4.7
   4-amino-2-methyl-5-(phosphooxymethyl)pyrimidine + ATP → ADP + 4-amino-2-methyl-5-(diphosphooxymethyl)pyrimidine  (system)
   Genes: thiE [WP_005333734.1]

Subsystem: thiamine salvage IV (yeast)